The Consensus Genome-Scale Metabolic Model of Yeast (hongzhonglu/digital_cell_course): Nicotinate and nicotinamide metabolism
Organism: Saccharomyces cerevisiae S288C
8 reactions and 14 genes.

- H2O + NAD => ADP-ribose + H+ + nicotinamide in the nucleus. NAD nucleosidase nuclear (EC 3.5.1.-), encoded by SIR2 or HST4 or HST1 or HST3 or HST2. PMID 17482543. KEGG R00102; MetaNetX MNXR101888.
- ATP + NADH => ADP + H+ + NADPH in the cytoplasm. NADH kinase (EC 2.7.1.23, 2.7.1.86), encoded by YEF1 or UTR1. PMID 15978040. KEGG R00105; MetaNetX MNXR106390.
- 2 H+ + PRPP + quinolinate => carbon dioxide + diphosphate + nicotinic acid D-ribonucleotide in the cytoplasm. nicotinate-nucleotide diphosphorylase (carboxylating) (EC 2.4.2.19), encoded by BNA6. KEGG R03348; MetaNetX MNXR101980.
- ATP + H+ + nicotinic acid D-ribonucleotide => deamido-NAD(+) + diphosphate in the cytoplasm. nicotinate-nucleotide adenylyltransferase (EC 2.7.7.1, 2.7.7.18), encoded by NMA2 or NMA1. PMID 15078171. KEGG R03005; MetaNetX MNXR101978.
- ATP + deamido-NAD(+) + H2O + L-glutamine => AMP + diphosphate + H+ + L-glutamate + NAD in the cytoplasm. NAD synthase (EC 6.3.5.1), encoded by QNS1. PMID 12771147. KEGG R00257; MetaNetX MNXR97678.
- nicotinamide riboside + phosphate => alpha-D-ribose 1-phosphate(2-) + H+ + nicotinamide in the cytoplasm. purine-nucleoside phosphorylase (EC 2.4.2.1, 2.4.2.28, 3.2.2.3), encoded by PNP1. PMID 17482543. KEGG R02294; MetaNetX MNXR103048.
- H2O + nicotinamide => ammonium + nicotinate in the cytoplasm. nicotinamidase (EC 3.5.1.19), encoded by PNC1. KEGG R01268; MetaNetX MNXR101977.
- nicotinamide + S-adenosyl-L-methionine => 1-methylnicotinamide + S-adenosyl-L-homocysteine in the cytoplasm. nicotinamide N-methyltransferase (EC 2.1.1.-), encoded by NNT1. PMID 12736687. KEGG R01269; MetaNetX MNXR101981.